Reactions with no subsystem in Roseburia intestinalis XB6B4
Subsystem of Path2Models BMID000000142310, a genome-scale metabolic model of Roseburia intestinalis XB6B4. It holds 14 reactions and 23 genes.

reaction | equation | compartment | EC | gene rule | PMID
O3-acetyl-L-serine:thiosulfate 2-amino-2-carboxyethyltransferase (reducing, L-cysteine-forming) | H(+) + thioredoxin + trioxidosulfanidosulfate(1-) + O-acetyl-L-serine zwitterion <-> thioredoxin disulfide + acetate + L-cysteine zwitterion + HSO(3)(-) | intracellular | 2.5.1.47, 2.5.1.49, 4.2.99.8 | RO1_42310 or RO1_36140 or RO1_42300 | -
citrate oxaloacetate-lyase (forming acetate from the pro-S carboxymethyl group of citrate) | citrate <-> acetate + oxaloacetate | intracellular | 4.1.3.6 | RO1_11370 or RO1_15320 or RO1_33800 | -
R07464 | 4-methyl-5-(2-phosphonatooxyethyl)thiazole(2-) <-> C15815 + 1-deoxy-D-xylulose 5-phosphate(2-) + L-tyrosine zwitterion | intracellular | - | RO1_07850 or RO1_12670 | -
Cystathionine L-homocysteine-lyase (deaminating) | H2O + cystathionine <-> homocysteine zwitterion + NH4(+) + pyruvate | intracellular | 4.4.1.8 | RO1_12720 or RO1_40000 | -
2-Acetolactate pyruvate-lyase (carboxylating) | pyruvate + 2-Hydroxyethyl-ThPP <-> H(+) + 2-acetyllactate + Thiamine diphosphate | intracellular | 2.2.1.6 | RO1_05290 or RO1_13140 or RO1_17160 | -
pyruvate:NAD+ 2-oxidoreductase (CoA-acetylating) | CoA + pyruvate + NAD(+) <-> NADH(2-) + CO(2) + acetyl-CoA(4-) | intracellular | 1.2.1.-, 1.2.1.51, 1.2.4.1, 1.8.1.4, 2.3.1.12 | RO1_00510 or RO1_00520 or RO1_38100 | -
Acetyl-CoA:carbon-dioxide ligase (ADP-forming) | acetyl-CoA(4-) + Carboxybiotin-carboxyl-carrier protein <-> malonyl-CoA(5-) + Holo-[carboxylase] | intracellular | 6.4.1.2 | RO1_41840 | -
biotin-carboxyl-carrier-protein:carbon-dioxide ligase (ADP-forming) | ATP + bicarbonate + Holo-[carboxylase] <-> Carboxybiotin-carboxyl-carrier protein + ADP + phosphate | intracellular | 6.3.4.14 | RO1_41840 | -
Tetrahydrosarcinapterin + Acetyl-CoA <=> 5-Methyl-H4SPT + CoA + CO | 5,6,7,8-tetrahydrosarcinapterin + acetyl-CoA(4-) <-> 5-methyltetrahydrosarcinapterin(4-) + CoA + carbon monoxide(1+) | intracellular | 2.3.1.- | RO1_14790 | -
RXN-13158.c | NAD(+) + (2R,3S)-3-isopropylmalate(2-) <-> NADH(2-) + CO(2) + 4-methyl-2-oxopentanoate | intracellular | 1.1.1.85 | RO1_05270 | -
L-Histidinol:NAD+ oxidoreductase | 3 H(+) + 2 NADH(2-) + L-histidine zwitterion <-> L-histidinol(1+) + H2O + 2 NAD(+) | intracellular | 1.1.1.23 | RO1_14100 | -
citrate hydroxymutase | isocitrate(3-) <-> citrate | intracellular | 4.2.1.3 | RO1_31860 | -
3-isopropylmalate dehydratase | (2S)-2-isopropylmalate(2-) <-> (2R,3S)-3-isopropylmalate(2-) | intracellular | 4.2.1.33 | RO1_13190 or RO1_13200 | -
BIOMASS_REACTION | glycine + L-tyrosine zwitterion + L-aspartate(1-) + L-lysinium(1+) + L-threonine zwitterion + L-isoleucine zwitterion + L-leucine zwitterion + L-valine zwitterion + L-argininium(1+) + L-asparagine zwitterion + glutamate(1-) + L-glutamine zwitterion + L-proline + L-histidine zwitterion + L-alanine zwitterion + L-serine + L-cysteine zwitterion + L-methionine zwitterion + L-phenylalanine + L-tryptophan zwitterion + AMP + GMP(3-) + CMP + UMP(2-) + dAMP + dGMP(2-) + dCMP(2-) + dTMP + glycogen + ATP -> ADP + phosphate + biomass | biomass | - | - | -